Glyoxylate Metabolism in an organism or community that the file does not name
Subsystem of SRR9275136.asm1 (Gibbons-Lab/2021_microbiome_course_data), a genome-scale metabolic model of an organism or community that the file does not name. It holds 4 reactions and 2 genes.
The model file names no subsystems; reactions are grouped by the subsystem or pathway that their identifiers have in BiGG, VMH, KEGG or MetaCyc, so a group may be only a fragment of its pathway.

- Dehydroglycine + H2O + H+ -> Glyoxylate + Ammonium in the cytosol. Dehydroglycine Hydratase, spontaneous (no gene).
- Glyoxylate + H+ + Nicotinamide adenine dinucleotide - reduced -> Glycolate + Nicotinamide adenine dinucleotide in the cytosol. Glycolate dehydrogenase (NAD) (EC 1.1.1.26, 1.1.1.29, 1.1.1.79), encoded by k141_28_84.
- Glyoxylate + H+ + Nicotinamide adenine dinucleotide phosphate - reduced -> Glycolate + Nicotinamide adenine dinucleotide phosphate in the cytosol. Glycolate dehydrogenase (NADP) (EC 1.1.1.79), encoded by k141_28_84.
- ATP + (R)-Glycerate -> 3-Phospho-D-glycerate + ADP + H+ in the cytosol. Glycerate kinase (EC 2.7.1.31), encoded by k141_43_6.

Genes: k141_43_6, k141_28_84